A KEGG organism pathway
Organism: Yersinia pestis Antiqua (biovar Antiqua) (Prokaryotes > Bacteria > Enterobacteria > Yersinia)
The steps and any description are KEGG's general ones. This genome's genes are matched to them by orthology.

[Reactions]
* 3-Oxo-OPC8-CoA => OPC6-CoA. OPC6-CoA + Acetyl-CoA <=> CoA + 3-Oxo-OPC8-CoA (R07891, EC 2.3.1.16). Catalysed by acetyl-CoA acyltransferase: YPA_2098, YPA_3437.
* 3-Oxo-OPC6-CoA => OPC4-CoA. OPC4-CoA + Acetyl-CoA <=> CoA + 3-Oxo-OPC6-CoA (R07895, EC 2.3.1.16). Catalysed by acetyl-CoA acyltransferase: YPA_2098, YPA_3437.
* 3-Oxo-OPC4-CoA => (+)-7-Isojasmonic acid CoA. (+)-7-Isojasmonic acid CoA + Acetyl-CoA <=> CoA + 3-Oxo-OPC4-CoA (R07899, EC 2.3.1.16). Catalysed by acetyl-CoA acyltransferase: YPA_2098, YPA_3437.
* Phosphatidylcholine => (9Z,12Z,15Z)-Octadecatrienoic acid. Phosphatidylcholine + H2O <=> 1-Acyl-sn-glycero-3-phosphocholine + (9Z,12Z,15Z)-Octadecatrienoic acid (R07859, EC 3.1.1.4). Catalysed by phospholipase A1/A2: YPA_0188.
* Phosphatidylcholine => (9Z,12Z,15Z)-Octadecatrienoic acid. Phosphatidylcholine + H2O <=> 2-Acyl-sn-glycero-3-phosphocholine + (9Z,12Z,15Z)-Octadecatrienoic acid (R07860, EC 3.1.1.32). Catalysed by phospholipase A1/A2: YPA_0188.

The pathway described above: alpha-Linolenic acid metabolism - Yersinia pestis Antiqua (biovar Antiqua)
KEGG pathway ypa00592
Class: Metabolism > Lipid metabolism
